AGORA2 Streptococcus sanguinis ATCC 49296: Nucleotide interconversion
Organism: Streptococcus sanguinis ATCC 49296
63 reactions and 43 genes.

1. Adenylate Kinase, EC 2.7.4.3
   AMP + ATP ⇌ 2 ADP  (cytosol)
   Genes: 888049.3.1243_17.peg

2. adenylate kinase (Inorganic triphosphate), EC 2.7.4.3
   AMP + triphosphate(5-) ⇌ ADP + Diphosphate  (cytosol)
   Genes: WP_001050433.1 or HMPREF8578_RS05520

3. Adentylate Kinase (GTP), EC 2.7.4.10, 2.7.4.4
   AMP + GTP ⇌ ADP + GDP  (cytosol)
   Genes: 888049.3.1243_17.peg

4. Adenylate Cyclase, EC 4.6.1.1
   ATP → 3,5-cyclic AMP(1-) + Diphosphate  (cytosol)
   Genes: (HMPREF8578_RS09740 or WP_000681307.1) or (HMPREF8578_RS09740 or WP_000681307.1)

5. ADPribose Diphosphatase, EC 3.6.1.13
   ADPribose + Water → AMP + 2 proton + alpha-D-Ribose 5-phosphate  (cytosol)
   Genes: HMPREF8578_RS08990 or WP_000393795.1

6. 3, 5-Bisphosphate Nucleotidase, EC 3.1.3.7, 3.1.3.97
   Water + adenosine 3,5-bismonophosphate(4-) → AMP + hydrogenphosphate  (cytosol)

7. ATPcytidine 5-Phosphotransferase, EC 2.7.1.213, 2.7.1.48
   ATP + Cytidine → ADP + CMP + proton  (cytosol)
   Genes: HMPREF8578_RS10095 or WP_001181369.1

8. cytidine kinase (GTP), EC 2.7.1.213, 2.7.1.48
   Cytidine + GTP → CMP + GDP + proton  (cytosol)
   Genes: HMPREF8578_RS10095 or WP_001181369.1

9. Cytidylate Kinase (CMP), EC 2.7.4.14, 2.7.4.25
   ATP + CMP ⇌ ADP + CDP  (cytosol)
   Genes: HMPREF8578_RS11275 or WP_000849415.1

10. adenylate kinase (CTP)
   AMP + CTP ⇌ ADP + CDP  (cytosol)
   Genes: 888049.3.1243_17.peg

11. Nucleoside-Diphosphate Kinase (ATP:CDP), EC 2.7.4.6
   ATP + CDP ⇌ ADP + CTP  (cytosol)
   Genes: HMPREF8578_RS05960 or WP_000438279.1

12. ribonucleoside-triphosphate reductase (CTP), EC 1.17.4.2
   CTP + Reduced thioredoxin → dCTP + Water + Oxidized thioredoxin  (cytosol)
   Genes: HMPREF8578_RS05380

13. adenylate kinase (dCTP)
   AMP + dCTP ⇌ ADP + dCDP  (cytosol)
   Genes: 888049.3.1243_17.peg

14. Cytidylate Kinase (dCMP), EC 2.7.4.13, 2.7.4.14, 2.7.4.25
   ATP + dCMP ⇌ ADP + dCDP  (cytosol)
   Genes: WP_000849415.1 or HMPREF8578_RS11275

15. Nucleoside-Diphosphate Kinase (ATP:dCDP), EC 2.7.4.6
   ATP + dCDP ⇌ ADP + dCTP  (cytosol)
   Genes: HMPREF8578_RS05960 or WP_000438279.1

16. Ribonucleoside-Diphosphate Reductase (CDP), EC 1.17.4.1
   CDP + Reduced thioredoxin → dCDP + Water + Oxidized thioredoxin  (cytosol)
   Genes: HMPREF8578_RS09115 and HMPREF8578_RS09120 and HMPREF8578_RS05195

17. Deoxyguanylate Kinase (dGMP:ATP), EC 2.7.4.12, 2.7.4.13, 2.7.4.8
   ATP + dGMP ⇌ ADP + dGDP  (cytosol)
   Genes: (HMPREF8578_RS06900 or WP_000775041.1) or (HMPREF8578_RS06900 or WP_000775041.1)

18. adenylate kinase (dGTP)
   AMP + dGTP ⇌ ADP + dGDP  (cytosol)
   Genes: 888049.3.1243_17.peg

19. Nucleoside-Diphosphate Kinase (ATP:dGDP), EC 2.7.4.6
   ATP + dGDP ⇌ ADP + dGTP  (cytosol)
   Genes: HMPREF8578_RS05960 or WP_000438279.1

20. Deoxyuridine Kinase (ATP:Deoxyuridine), EC 2.7.1.145, 2.7.1.21
   ATP + Deoxyuridine → ADP + dUMP + proton  (cytosol)
   Genes: HMPREF8578_RS09240 or WP_000068123.1

21. Thymidylate Synthase, EC 2.1.1.45
   dUMP + 5,10-Methylenetetrahydrofolate → 7,8-Dihydrofolate + dTMP  (cytosol)
   Genes: 888049.3.455_20.peg

22. DTMP Kinase, EC 2.7.4.12, 2.7.4.13, 2.7.4.9
   ATP + dTMP → ADP + dTDP  (cytosol)
   Genes: HMPREF8578_RS08370 or WP_000033379.1

23. adenylate kinase (dTTP)
   AMP + dTTP ⇌ ADP + dTDP  (cytosol)
   Genes: 888049.3.1243_17.peg

24. Nucleoside-Diphosphate Kinase (ATP:dTDP), EC 2.7.4.6
   ATP + dTDP ⇌ ADP + dTTP  (cytosol)
   Genes: HMPREF8578_RS05960 or WP_000438279.1

25. ATP:dUMP Phosphotransferase, EC 3.2.1.18
   ATP + dUMP ⇌ ADP + dUDP  (cytosol)
   Genes: (WP_000775041.1 or HMPREF8578_RS06900) or WP_000033379.1

26. adenylate kinase (dUTP)
   AMP + dUTP ⇌ ADP + dUDP  (cytosol)
   Genes: 888049.3.1243_17.peg

27. Nucleoside-Diphosphate Kinase (ATP:dUDP), EC 2.7.4.6
   ATP + dUDP ⇌ ADP + dUTP  (cytosol)
   Genes: HMPREF8578_RS05960 or WP_000438279.1

28. Deoxyuridine Phosphorylase, EC 2.4.2.1, 2.4.2.2, 2.4.2.3, 2.4.2.4
   Deoxyuridine + hydrogenphosphate ⇌ 2-Deoxy-D-ribose 1-phosphate + uracil  (cytosol)
   Genes: (HMPREF8578_RS08585 or HMPREF8578_RS08595) or (WP_001202986.1 or HMPREF8578_RS10300) or (WP_000022080.1 or WP_000143379.1)

29. Inosine hydrolase, EC 3.2.2.8
   Water + Inosine → Hypoxanthine + D-ribose  (cytosol)
   Genes: WP_001114611.1

30. Nucleoside-Diphosphate Kinase (ATP:GDP), EC 2.7.4.6
   ATP + GDP ⇌ ADP + GTP  (cytosol)
   Genes: HMPREF8578_RS05960 or WP_000438279.1

31. Nucleoside-Diphosphate Kinase (ATP:DIDP), EC 2.7.4.6
   ATP + dIDP ⇌ ADP + dITP(4-)  (cytosol)
   Genes: WP_000438279.1

32. Nucleoside-Diphosphate Kinase (ATP:UDP), EC 2.7.4.6
   ATP + UDP ⇌ ADP + UTP  (cytosol)
   Genes: 888049.3.1332_16.peg

33. CTP Synthase (NH3), EC 6.3.4.2
   ATP + Ammonium + UTP → ADP + CTP + 2 proton + hydrogenphosphate  (cytosol)
   Genes: HMPREF8578_RS02385 or (WP_000031906.1 or HMPREF8578_RS05040)

34. UTPcytidine 5-phosphotransferase, EC 2.7.1.48
   Cytidine + UTP → CMP + proton + UDP  (cytosol)
   Genes: HMPREF8578_RS10095 or WP_001181369.1

35. ribonucleoside-triphosphate reductase (UTP), EC 1.17.4.2
   Reduced thioredoxin + UTP → dUTP + Water + Oxidized thioredoxin  (cytosol)
   Genes: HMPREF8578_RS05380

36. Uridine triphosphate:AMP phosphotransferase, EC 2.7.4.10
   AMP + UTP ⇌ ADP + UDP  (cytosol)
   Genes: 888049.3.1243_17.peg

37. ATP:nucleoside-phosphate phosphotransferase
   ATP + Nucleoside phosphate ⇌ ADP + Nucleoside diphosphate  (cytosol)
   Genes: HMPREF8578_RS06900 or WP_000775041.1

38. 5-Nucleotidase (dAMP), EC 3.1.3.5, 3.1.3.89
   dAMP(2-) + Water → 2-deoxyadenosine + hydrogenphosphate  (cytosol)
   Genes: HMPREF8578_RS04860

39. 5-Nucleotidase (AMP), EC 3.1.3.5
   AMP + Water → Adenosine + hydrogenphosphate  (cytosol)
   Genes: HMPREF8578_RS04860

40. Adenosine Kinase, EC 2.7.1.20, 2.7.1.74
   Adenosine + ATP → ADP + AMP + proton  (cytosol)
   Genes: HMPREF8578_RS08625 or WP_000516163.1

41. Purine-Nucleoside Phosphorylase (Adenosine), EC 2.4.2.1
   Adenosine + hydrogenphosphate ⇌ Adenine + alpha-D-Ribose 1-phosphate  (cytosol)
   Genes: (HMPREF8578_RS08595 or HMPREF8578_RS08585) or (WP_000022080.1 or WP_000143379.1)

42. Purine-Nucleoside Phosphorylase (Xanthosine), EC 2.4.2.-, 2.4.2.1
   hydrogenphosphate + xanthosine ⇌ alpha-D-Ribose 1-phosphate + Xanthine  (cytosol)
   Genes: (HMPREF8578_RS08585 or HMPREF8578_RS08595) or (WP_000022080.1 or WP_000143379.1)

43. 5-Nucleotidase (dGMP), EC 3.1.3.5, 3.1.3.89
   dGMP + Water → Deoxyguanosine + hydrogenphosphate  (cytosol)
   Genes: HMPREF8578_RS04860

44. Ribonucleoside-Diphosphate Reductase (ADP), EC 1.17.4.1
   ADP + Reduced thioredoxin → dADP + Water + Oxidized thioredoxin  (cytosol)
   Genes: HMPREF8578_RS09115 and HMPREF8578_RS09120 and HMPREF8578_RS05195

45. adenylate kinase (dATP)
   AMP + dATP ⇌ ADP + dADP  (cytosol)
   Genes: 888049.3.1243_17.peg

46. guanylate kinase (GMPdATP), EC 2.7.4.8
   dATP + GMP ⇌ dADP + GDP  (cytosol)
   Genes: HMPREF8578_RS06900 or WP_000775041.1

47. Nucleoside-Diphosphate Kinase (ATP:dADP), EC 2.7.4.6
   ATP + dADP ⇌ ADP + dATP  (cytosol)
   Genes: HMPREF8578_RS05960 or WP_000438279.1

48. ATP:AMP Phosphotransferase Ec:2.7.4.11
   ATP + dAMP(2-) ⇌ ADP + dADP  (cytosol)
   Genes: WP_001050433.1 or HMPREF8578_RS05520

49. Ribonucleoside-Diphosphate Reductase (GDP), EC 1.17.4.1
   GDP + Reduced thioredoxin → dGDP + Water + Oxidized thioredoxin  (cytosol)
   Genes: HMPREF8578_RS09115 and HMPREF8578_RS05195 and HMPREF8578_RS09120

50. Ribonucleoside-Diphosphate Reductase (UDP), EC 1.17.4.1
   Reduced thioredoxin + UDP → dUDP + Water + Oxidized thioredoxin  (cytosol)
   Genes: HMPREF8578_RS09115 and HMPREF8578_RS09120 and HMPREF8578_RS05195

51. ribonucleoside-triphosphate reductase (ATP), EC 1.17.4.2
   ATP + Reduced thioredoxin → dATP + Water + Oxidized thioredoxin  (cytosol)
   Genes: HMPREF8578_RS05380

52. ribonucleoside-triphosphate reductase (GTP), EC 1.17.4.2
   GTP + Reduced thioredoxin → dGTP + Water + Oxidized thioredoxin  (cytosol)
   Genes: HMPREF8578_RS05380

53. Thymidine Kinase (ATP:Thymidine), EC 2.7.1.145, 2.7.1.21
   ATP + Thymidine → ADP + dTMP + proton  (cytosol)
   Genes: WP_000068123.1 or HMPREF8578_RS09240

54. UMP Kinase, EC 2.7.4.14, 2.7.4.22, 2.7.4.4
   ATP + UMP ⇌ ADP + UDP  (cytosol)
   Genes: (WP_001050433.1 or HMPREF8578_RS05520) or (HMPREF8578_RS06900 or WP_000775041.1)

55. Adenylosuccinate Synthase, EC 6.3.4.4
   L-aspartate + GTP + IMP → N6-(1,2-Dicarboxyethyl)-AMP + GDP + 2 proton + hydrogenphosphate  (cytosol)
   Genes: 888049.3.1038.peg

56. ITPcytidine 5-phosphotransferase, EC 2.7.4.14
   Cytidine + ITP(3-) → CMP + proton + IDP(3-)  (cytosol)
   Genes: WP_000849415.1 or HMPREF8578_RS11275

57. Nucleoside-Diphosphate Kinase (ATP:IDP), EC 2.7.4.6
   ATP + IDP(3-) ⇌ ADP + ITP(3-)  (cytosol)
   Genes: HMPREF8578_RS05960 or WP_000438279.1

58. Guanylate Kinase (GMP:ATP), EC 2.7.4.8
   ATP + GMP ⇌ ADP + GDP  (cytosol)
   Genes: (HMPREF8578_RS06900 or WP_000775041.1) or (HMPREF8578_RS06900 or WP_000775041.1)

59. GMP Reductase, EC 1.7.1.7
   GMP + 2 proton + Nicotinamide adenine dinucleotide phosphate - reduced → IMP + Nicotinamide adenine dinucleotide phosphate + Ammonium  (cytosol)
   Genes: 888049.3.271.peg

60. IMP Dehydrogenase, EC 1.1.1.205
   Water + IMP + Nicotinamide adenine dinucleotide → proton + Nicotinamide adenine dinucleotide - reduced + Xanthosine 5-phosphate  (cytosol)
   Genes: 888049.3.1920_19.peg

61. GMP Synthase, EC 6.3.5.2
   ATP + L-glutamine + Water + Xanthosine 5-phosphate → AMP + L-glutamate + GMP + 2 proton + Diphosphate  (cytosol)
   Genes: 888049.3.1064_17.peg or 888049.3.1709.peg

62. 5-Nucleotidase (GMP), EC 3.1.3.5
   GMP + Water → Guanosine + hydrogenphosphate  (cytosol)
   Genes: HMPREF8578_RS04860

63. 5-Nucleotidase (XMP), EC 3.1.3.5
   Water + Xanthosine 5-phosphate → hydrogenphosphate + xanthosine  (cytosol)
   Genes: HMPREF8578_RS04860